Swainston2016 - Reconstruction of human metabolic network (Recon 2.2) (WalhoutLab/eFPA): Glyoxylate and dicarboxylate metabolism
Organism: an organism or community that the file does not name
15 reactions and 30 genes.

- glyoxylate + H+ + NADPH(4-) → glycolate + NADP(3-) in the cytoplasm. Glycolate dehydrogenase (NADP) (EC 1.1.1.79), encoded by HGNC:4570.
- glyoxylate + H+ + NADPH(4-) → glycolate + NADP(3-) in the mitochondrion. Glycolate dehydrogenase (NADP), mitochondrial (EC 1.1.1.79), no gene assigned.
- glycolate + dioxygen → glyoxylate + hydrogen peroxide in the peroxisome. Glycolate oxidase, peroxisome (EC 1.1.3.15), encoded by HGNC:4809 or HGNC:4810. NOTES: tv NCD
- glyoxylate + H2O + dioxygen → hydrogen peroxide + H+ + oxalate(2-) in the peroxisome. glyoxylate oxidase, peroxisomal (EC 1.1.3.15), encoded by HGNC:4809 or HGNC:4810.
- H+ + 3-hydroxypyruvate → CO2 + glycolaldehyde in the cytoplasm. hydroxypyruvate decarboxylase (EC 4.1.1.40), no gene assigned.
- D-ribulose 1-phosphate ⇌ glycerone phosphate(2-) + glycolaldehyde in the cytoplasm. D-Fructose 1-phosphate D-glyceraldehyde-3-phosphate-lyase (EC 4.1.2.13), encoded by HGNC:414 or HGNC:417 or HGNC:418.
- glycolaldehyde + H2O + NAD(1-) → glycolate + 2 H+ + NADH(2-) in the cytoplasm. Glycolaldehyde dehydrogenase (EC 1.2.1.21), encoded by HGNC:15472 or HGNC:402 or HGNC:403 or HGNC:405 or HGNC:409 or HGNC:410 or HGNC:411 or HGNC:412 or HGNC:877.
- H+ + 3-hydroxypyruvate + NADH(2-) → glycerate + NAD(1-) in the cytoplasm. hydroxypyruvate reductase (NADH) (EC 1.1.1.27), encoded by HGNC:19708 or HGNC:21481 or HGNC:28335 or (HGNC:6535 and HGNC:6541) or HGNC:6535 or HGNC:6541 or HGNC:6544.
- glyoxylate + H2O + NAD(1-) → 2 H+ + NADH(2-) + oxalate(2-) in the cytoplasm. glyoxylate oxidase (EC 1.2.3.5), encoded by HGNC:19708 or HGNC:21481 or HGNC:28335 or HGNC:30866 or (HGNC:6535 and HGNC:6541) or HGNC:6535 or HGNC:6541 or HGNC:6544.
- H+ + 3-hydroxypyruvate → CO2 + glycolaldehyde in the mitochondrion. hydroxypyruvate decarboxylase, mitochondria (EC 4.1.1.40), no gene assigned.
- glycolaldehyde + H2O + NAD(1-) → glycolate + 2 H+ + NADH(2-) in the mitochondrion. Glycolaldehyde dehydrogenase, mitochondrial (EC 1.2.1.3), encoded by HGNC:404 or HGNC:406 or HGNC:407 or HGNC:408 or HGNC:7179 or HGNC:9722.
- H+ + 3-hydroxypyruvate + NADPH(4-) → D-glycerate + NADP(3-) in the cytoplasm. Hydroxypyruvate reductase (NADPH) (EC 1.1.1.79), encoded by HGNC:4570.
- ATP(4-) + D-glycerate → 2-phosphonato-D-glycerate(3-) + ADP(3-) + H+ in the cytoplasm. glycerate kinase (EC 2.7.1.31), no gene assigned.
- ATP(4-) + D-xylulose → ADP(3-) + H+ + D-ribulose 1-phosphate in the cytoplasm. ketohexokinase (D-xylulose) (EC 2.7.1.3), encoded by HGNC:6315.
- 2-phosphonatoglycolate(3-) + H2O → glycolate + phosphate in the cytoplasm. Phosphoglycolate phosphatase (EC 3.1.3.18), encoded by HGNC:8909.